A KEGG organism pathway
Organism: Streptococcus agalactiae NGBS572 (Prokaryotes > Bacteria > Bacilli > Streptococcus)
Derived from the reference map by orthology, which does not show that the pathway is active here.

Reactions:
- L-Tyrosine => L-Tyrosyl-tRNA(Tyr). ATP + L-Tyrosine + tRNA(Tyr) <=> AMP + Diphosphate + L-Tyrosyl-tRNA(Tyr) (R02918, EC 6.1.1.1). Catalysed by tyrosyl-tRNA synthetase: EN73_01060.
- L-Alanine => L-Alanyl-tRNA. ATP + L-Alanine + tRNA(Ala) <=> AMP + Diphosphate + L-Alanyl-tRNA (R03038, EC 6.1.1.7). Catalysed by alanyl-tRNA synthetase: alaS (EN73_04485).
- L-Arginine => L-Arginyl-tRNA(Arg). ATP + L-Arginine + tRNA(Arg) <=> AMP + Diphosphate + L-Arginyl-tRNA(Arg) (R03646, EC 6.1.1.19). Catalysed by arginyl-tRNA synthetase: EN73_10060.
- L-Asparagine => L-Asparaginyl-tRNA(Asn). ATP + L-Asparagine + tRNA(Asn) <=> AMP + Diphosphate + L-Asparaginyl-tRNA(Asn) (R03648, EC 6.1.1.22). Catalysed by asparaginyl-tRNA synthetase: asnC (EN73_03090).
- L-Asparaginyl-tRNA(Asn) => L-Aspartyl-tRNA(Asn). L-Asparaginyl-tRNA(Asn) + L-Glutamate + Orthophosphate + ADP <=> L-Aspartyl-tRNA(Asn) + L-Glutamine + ATP + H2O (R04212, EC 6.3.5.6). Catalysed by aspartyl-tRNA(Asn)/glutamyl-tRNA(Gln) amidotransferase subunit A: gatA (EN73_08170); aspartyl-tRNA(Asn)/glutamyl-tRNA(Gln) amidotransferase subunit B: EN73_08165; aspartyl-tRNA(Asn)/glutamyl-tRNA(Gln) amidotransferase subunit C: EN73_08175.
- L-Cysteine => L-Cysteinyl-tRNA(Cys). ATP + L-Cysteine + tRNA(Cys) <=> AMP + Diphosphate + L-Cysteinyl-tRNA(Cys) (R03650, EC 6.1.1.16). Catalysed by cysteinyl-tRNA synthetase: EN73_01300.
- L-Glutamate => L-Glutamyl-tRNA(Gln). ATP + L-Glutamate + tRNA(Gln) <=> AMP + Diphosphate + L-Glutamyl-tRNA(Gln) (R03651, EC 6.1.1.24). Catalysed by nondiscriminating glutamyl-tRNA synthetase: EN73_00815.
- Glutaminyl-tRNA => L-Glutamyl-tRNA(Gln). Glutaminyl-tRNA + L-Glutamate + Orthophosphate + ADP <=> L-Glutamyl-tRNA(Gln) + L-Glutamine + ATP + H2O (R03905, EC 6.3.5.7). Catalysed by aspartyl-tRNA(Asn)/glutamyl-tRNA(Gln) amidotransferase subunit A: gatA; aspartyl-tRNA(Asn)/glutamyl-tRNA(Gln) amidotransferase subunit B: EN73_08165; aspartyl-tRNA(Asn)/glutamyl-tRNA(Gln) amidotransferase subunit C: EN73_08175.
- Glycine => Glycyl-tRNA(Gly). ATP + Glycine + tRNA(Gly) <=> AMP + Diphosphate + Glycyl-tRNA(Gly) (R03654, EC 6.1.1.14). Catalysed by glycyl-tRNA synthetase alpha chain: glyQ (EN73_01625); glycyl-tRNA synthetase beta chain: EN73_01635.
- L-Histidine => L-Histidyl-tRNA(His). ATP + L-Histidine + tRNA(His) <=> AMP + Diphosphate + L-Histidyl-tRNA(His) (R03655, EC 6.1.1.21). Catalysed by histidyl-tRNA synthetase: EN73_10085.
- L-Isoleucine => L-Isoleucyl-tRNA(Ile). ATP + L-Isoleucine + tRNA(Ile) <=> AMP + Diphosphate + L-Isoleucyl-tRNA(Ile) (R03656, EC 6.1.1.5). Catalysed by isoleucyl-tRNA synthetase: ileS (EN73_02890).
- L-Leucine => L-Leucyl-tRNA. ATP + L-Leucine + tRNA(Leu) <=> AMP + Diphosphate + L-Leucyl-tRNA (R03657, EC 6.1.1.4). Catalysed by leucyl-tRNA synthetase: EN73_09835.
- L-Lysine => L-Lysyl-tRNA. ATP + L-Lysine + tRNA(Lys) <=> AMP + Diphosphate + L-Lysyl-tRNA (R03658, EC 6.1.1.6). Catalysed by lysyl-tRNA synthetase, class II: EN73_04195.
- L-Methionine => L-Methionyl-tRNA. ATP + L-Methionine + tRNA(Met) <=> AMP + Diphosphate + L-Methionyl-tRNA (R03659, EC 6.1.1.10). Catalysed by methionyl-tRNA synthetase: EN73_07655.
- L-Methionyl-tRNA + 10-Formyltetrahydrofolate <=> Tetrahydrofolate + N-Formylmethionyl-tRNA (R03940, EC 2.1.2.9). Catalysed by methionyl-tRNA formyltransferase: EN73_01850.
- L-Phenylalanine => L-Phenylalanyl-tRNA(Phe). ATP + L-Phenylalanine + tRNA(Phe) <=> AMP + Diphosphate + L-Phenylalanyl-tRNA(Phe) (R03660, EC 6.1.1.20). Catalysed by phenylalanyl-tRNA synthetase alpha chain: pheS (EN73_04780); phenylalanyl-tRNA synthetase beta chain: EN73_04790.
- L-Proline => L-Prolyl-tRNA(Pro). ATP + L-Proline + tRNA(Pro) <=> AMP + Diphosphate + L-Prolyl-tRNA(Pro) (R03661, EC 6.1.1.15). Catalysed by prolyl-tRNA synthetase: EN73_09130.
- L-Serine => L-Seryl-tRNA(Ser). ATP + L-Serine + tRNA(Ser) <=> AMP + Diphosphate + L-Seryl-tRNA(Ser) (R03662, EC 6.1.1.11). Catalysed by seryl-tRNA synthetase: EN73_02070.
- L-Threonine => L-Threonyl-tRNA(Thr). ATP + L-Threonine + tRNA(Thr) <=> AMP + Diphosphate + L-Threonyl-tRNA(Thr) (R03663, EC 6.1.1.3). Catalysed by threonyl-tRNA synthetase: EN73_04000.
- L-Tryptophan => L-Tryptophanyl-tRNA(Trp). ATP + L-Tryptophan + tRNA(Trp) <=> AMP + Diphosphate + L-Tryptophanyl-tRNA(Trp) (R03664, EC 6.1.1.2). Catalysed by tryptophanyl-tRNA synthetase: EN73_10440.
- L-Valine => L-Valyl-tRNA(Val). ATP + L-Valine + tRNA(Val) <=> AMP + Diphosphate + L-Valyl-tRNA(Val) (R03665, EC 6.1.1.9). Catalysed by valyl-tRNA synthetase: valS (EN73_02655).
- L-Aspartate => L-Aspartyl-tRNA(Asp). tRNA(Asp) + L-Aspartate + ATP <=> L-Aspartyl-tRNA(Asp) + Diphosphate + AMP (R05577, EC 6.1.1.12). Catalysed by aspartyl-tRNA synthetase: aspS (EN73_10080).
- L-Glutamate => L-Glutamyl-tRNA(Glu). tRNA(Glu) + L-Glutamate + ATP <=> L-Glutamyl-tRNA(Glu) + Diphosphate + AMP (R05578, EC 6.1.1.24). Catalysed by nondiscriminating glutamyl-tRNA synthetase: EN73_00815.
- L-Serine => L-Seryl-tRNA(Sec). ATP + L-Serine + tRNA(Sec) <=> AMP + Diphosphate + L-Seryl-tRNA(Sec) (R08218, EC 6.1.1.11). Catalysed by seryl-tRNA synthetase: EN73_02070.

Other genes on the map:
- EN73_00090: tRNA-Ala [K14218]
- EN73_01970: tRNA-Ala [K14218]
- EN73_00155: tRNA-Ala [K14218]
- EN73_01480: tRNA-Ala [K14218]
- EN73_02355: tRNA-Ala [K14218]
- EN73_01015: tRNA-Ala [K14218]
- EN73_00605: tRNA-Ala [K14218]
- EN73_05920: tRNA-Arg [K14219]
- EN73_00140: tRNA-Arg [K14219]
- EN73_00205: tRNA-Arg [K14219]
- EN73_03170: tRNA-Arg [K14219]
- EN73_10475: tRNA-Arg [K14219]
- EN73_01030: tRNA-Asn [K14220]
- EN73_01985: tRNA-Asn [K14220]
- EN73_10465: tRNA-Asn [K14220]
- EN73_00110: tRNA-Asp [K14221]
- EN73_00175: tRNA-Asp [K14221]
- EN73_02375: tRNA-Asp [K14221]
- EN73_09005: tRNA-Cys [K14222]
- EN73_00670: tRNA-Gln [K14223]
- EN73_06675: tRNA-Gln [K14223]
- EN73_01545: tRNA-Gln [K14223]
- EN73_05930: tRNA-Gln [K14223]
- EN73_00635: tRNA-Glu [K14224]
- EN73_01510: tRNA-Glu [K14224]
- EN73_02400: tRNA-Glu [K14224]
- EN73_10470: tRNA-Glu [K14224]
- EN73_06670: tRNA-Glu [K14224]
- EN73_00240: tRNA-Gly [K14225]
- EN73_01500: tRNA-Gly [K14225]
- EN73_00625: tRNA-Gly [K14225]
- EN73_00130: tRNA-Gly [K14225]
- EN73_00195: tRNA-Gly [K14225]
- EN73_00665: tRNA-His [K14226]
- EN73_01540: tRNA-His [K14226]
- EN73_00630: tRNA-Ile [K14227]
- EN73_02395: tRNA-Ile [K14227]
- EN73_01505: tRNA-Ile [K14227]
- EN73_00245: tRNA-Ile [K14227]
- EN73_00790: tRNA-Leu [K14228]
- EN73_00120: tRNA-Leu [K14228]
- EN73_02385: tRNA-Leu [K14228]
- EN73_00185: tRNA-Leu [K14228]
- EN73_00135: tRNA-Leu [K14228]
- EN73_00200: tRNA-Leu [K14228]
- EN73_00675: tRNA-Leu [K14228]
- EN73_01550: tRNA-Leu [K14228]
- EN73_09455: tRNA-Lys [K14229]
- EN73_00115: tRNA-Lys [K14229]
- EN73_00180: tRNA-Lys [K14229]
- EN73_02380: tRNA-Lys [K14229]
- EN73_00230: tRNA-Met [K14230]
- EN73_00645: tRNA-Met [K14230]
- EN73_01520: tRNA-Met [K14230]
- EN73_00215: tRNA-Met [K14230]
- EN73_00220: tRNA-Met [K14230]
- EN73_00235: tRNA-Phe [K14231]
- EN73_00650: tRNA-Phe [K14231]
- EN73_01525: tRNA-Phe [K14231]
- EN73_00145: tRNA-Pro [K14232]
- EN73_00210: tRNA-Pro [K14232]
- EN73_00225: tRNA-Ser [K14233]
- EN73_01515: tRNA-Ser [K14233]
- EN73_00640: tRNA-Ser [K14233]
- EN73_00250: tRNA-Ser [K14233]
- EN73_02175: tRNA-Ser [K14233]
- EN73_00125: tRNA-Thr [K14234]
- EN73_02390: tRNA-Thr [K14234]
- EN73_00190: tRNA-Thr [K14234]
- EN73_02530: tRNA-Thr [K14234]
- EN73_00660: tRNA-Trp [K14235]
- EN73_01535: tRNA-Trp [K14235]
- EN73_00655: tRNA-Tyr [K14236]
- EN73_01530: tRNA-Tyr [K14236]
- EN73_05935: tRNA-Tyr [K14236]
- EN73_03405: tRNA-Tyr [K14236]
- EN73_00105: tRNA-Val [K14237]
- EN73_02370: tRNA-Val [K14237]
- EN73_00170: tRNA-Val [K14237]
- EN73_01495: tRNA-Val [K14237]
- EN73_00620: tRNA-Val [K14237]

Name of this pathway: Aminoacyl-tRNA biosynthesis - Streptococcus agalactiae NGBS572
KEGG pathway sagg00970
Class: Genetic Information Processing > Translation
